odd iso-branched-chain fatty acid biosynthesis in an organism or community that the file does not name
Subsystem of SGB_006 (petemeng/metagenomics-best-practices), a genome-scale metabolic model of an organism or community that the file does not name. It holds 83 reactions and 22 genes.

reaction | equation | compartment | EC | gene rule | PMID
rxn00806_c0: L-Leucine:2-oxoglutarate aminotransferase | 2-Oxoglutarate + L-Leucine <=> L-Glutamate + 4MOP | cytosol | 2.6.1.6, 2.6.1.42 | SGB_006__k141_12760_2 or SGB_006__k141_36432_2 or SGB_006__k141_54292_2 | -
rxn00903_c0: L-Valine:2-oxoglutarate aminotransferase | 2-Oxoglutarate + L-Valine <=> L-Glutamate + 3-Methyl-2-oxobutanoate | cytosol | 2.6.1.6, 2.6.1.42 | SGB_006__k141_12760_2 or SGB_006__k141_36432_2 or SGB_006__k141_54292_2 | -
rxn01575_c0: L-Isoleucine:2-oxoglutarate aminotransferase | 2-Oxoglutarate + L-Isoleucine <=> L-Glutamate + 3MOP | cytosol | 2.6.1.6, 2.6.1.42 | SGB_006__k141_12760_2 or SGB_006__k141_36432_2 or SGB_006__k141_54292_2 | -
rxn02269_c0: (S)-3-methyl-2-oxopentanoate:NAD+ 2-oxidoreductase (CoA-methylbutanoylating) | NAD + CoA + 3MOP => CO2 + NADH + 2-Methylbutyryl-CoA | cytosol | 1.2.1.25 | SGB_006__k141_52449_2 or SGB_006__k141_8502_9 | -
rxn00899_c0: 3-methyl-2-oxobutanoate:NAD+ oxidoreductase (CoA-mehtylpropanoylating) | NAD + CoA + 3-Methyl-2-oxobutanoate => CO2 + NADH + Isobutyryl-CoA | cytosol | 1.2.1.25 | SGB_006__k141_52449_2 or SGB_006__k141_8502_9 | -
rxn01207_c0: 4-methyl-2-oxopentanoate:NAD+ oxidoreductase (CoA-mehtylpropanoylating) | NAD + CoA + 4MOP => CO2 + NADH + Isovaleryl-CoA | cytosol | 1.2.1.25 | SGB_006__k141_52449_2 or SGB_006__k141_8502_9 | -
rxn05324_c0: Dodecanoyl-[acyl-carrier protein]:malonyl-CoA C-acyltransferase(decarboxylating, oxoacyl- and enoyl-reducing) | H+ + NADH + (2E)-Dodecenoyl-[acp] => NAD + Dodecanoyl-ACP | cytosol | 2.3.1.85, 2.3.1.86 | SGB_006__k141_14574_10 or SGB_006__k141_26827_2 or SGB_006__k141_30010_7 or SGB_006__k141_45418_13 or SGB_006__k141_46508_5 | -
rxn05345_c0: dodecanoyl-[acyl-carrier-protein]:malonyl-[acyl-carrier-protein] C-acyltransferase (decarboxylating) | H+ + Dodecanoyl-ACP + Malonyl-acyl-carrierprotein- => CO2 + 3-oxotetradecanoyl-acp + ACP | cytosol | 2.3.1.179, 2.3.1.41 | SGB_006__k141_13347_2 or SGB_006__k141_14574_10 or SGB_006__k141_26827_2 or SGB_006__k141_29131_1 or SGB_006__k141_30010_7 or SGB_006__k141_38698_2 or SGB_006__k141_39904_1 or SGB_006__k141_45418_13 or SGB_006__k141_46508_5 or SGB_006__k141_48981_3 | -
rxn05342_c0: (3R)-3-Hydroxytetradecanoyl-[acyl-carrier-protein]:NADP+ oxidoreductase | NADP + HMA <=> H+ + NADPH + 3-oxotetradecanoyl-acp | cytosol | 2.3.1.85, 2.3.1.86 | SGB_006__k141_14574_10 or SGB_006__k141_26827_2 or SGB_006__k141_29131_2 or SGB_006__k141_30010_7 or SGB_006__k141_45418_13 or SGB_006__k141_46508_5 or SGB_006__k141_48981_1 | -
rxn06556_c0: Dodecanoyl-[acyl-carrier-protein] hydrolase | H2O + Dodecanoyl-ACP => H+ + ACP + ddca | cytosol | 3.1.2.21 | SGB_006__k141_6184_4 or SGB_006__k141_8235_1 | -
rxn05329_c0: (3R)-3-Hydroxybutanoyl-[acyl-carrier-protein] hydro-lyase | (R)-3-Hydroxybutanoyl-[acyl-carrier protein] => H2O + But-2-enoyl-[acyl-carrier protein] | cytosol | 4.2.1.59 | SGB_006__k141_27592_3 or SGB_006__k141_45597_4 or SGB_006__k141_5325_1 | -
rxn05322_c0: Butyryl-[acyl-carrier protein]:malonyl-CoA C-acyltransferase(decarboxylating, oxoacyl- and enoyl-reducing) | H+ + NADH + But-2-enoyl-[acyl-carrier protein] => NAD + Butyryl-ACP | cytosol | 2.3.1.85, 2.3.1.86 | SGB_006__k141_14574_10 or SGB_006__k141_26827_2 or SGB_006__k141_30010_7 or SGB_006__k141_45418_13 or SGB_006__k141_46508_5 | -
rxn05346_c0: butyryl-[acyl-carrier protein]:malonyl-[acyl-carrier-protein] C-acyltransferase (decarboxylating) | H+ + Butyryl-ACP + Malonyl-acyl-carrierprotein- => CO2 + 3-Oxohexanoyl-[acp] + ACP | cytosol | 2.3.1.179, 2.3.1.41 | SGB_006__k141_13347_2 or SGB_006__k141_14574_10 or SGB_006__k141_26827_2 or SGB_006__k141_29131_1 or SGB_006__k141_30010_7 or SGB_006__k141_38698_2 or SGB_006__k141_39904_1 or SGB_006__k141_45418_13 or SGB_006__k141_46508_5 or SGB_006__k141_48981_3 | -
rxn05337_c0: (3R)-3-Hydroxyhexanoyl-[acyl-carrier-protein]:NADP+ oxidoreductase | NADP + D-3-Hydroxyhexanoyl-[acp] <=> H+ + NADPH + 3-Oxohexanoyl-[acp] | cytosol | 2.3.1.85, 2.3.1.86 | SGB_006__k141_14574_10 or SGB_006__k141_26827_2 or SGB_006__k141_29131_2 or SGB_006__k141_30010_7 or SGB_006__k141_45418_13 or SGB_006__k141_46508_5 or SGB_006__k141_48981_1 | -
rxn07981_c0: 3-hydroxyacyl-[acyl-carrier-protein] dehydratase (n-C4:0) | (R)-3-Hydroxyacyl-[acyl-carrier protein] <=> H2O + But-2-enoyl-[acyl-carrier protein] | cytosol | 4.2.1.59 | SGB_006__k141_27592_3 or SGB_006__k141_45597_4 or SGB_006__k141_5325_1 | -
rxn05330_c0: (3R)-3-Hydroxybutanoyl-[acyl-carrier-protein] hydro-lyase | D-3-Hydroxyhexanoyl-[acp] <=> H2O + (2E)-Hexenoyl-[acp] | cytosol | 2.3.1.85, 2.3.1.86 | SGB_006__k141_14574_10 or SGB_006__k141_26827_2 or SGB_006__k141_27592_3 or SGB_006__k141_30010_7 or SGB_006__k141_45418_13 or SGB_006__k141_45597_4 or SGB_006__k141_46508_5 or SGB_006__k141_5325_1 | -
rxn05326_c0: Hexanoyl-[acyl-carrier protein]:malonyl-CoA C-acyltransferase(decarboxylating, oxoacyl- and enoyl-reducing) | H+ + NADH + (2E)-Hexenoyl-[acp] => NAD + Hexanoyl-ACP | cytosol | 2.3.1.85, 2.3.1.86 | SGB_006__k141_14574_10 or SGB_006__k141_26827_2 or SGB_006__k141_30010_7 or SGB_006__k141_45418_13 or SGB_006__k141_46508_5 | -
rxn05350_c0: hexanoyl-[acyl-carrier protein]:malonyl-[acyl-carrier-protein] C-acyltransferase (decarboxylating) | H+ + Hexanoyl-ACP + Malonyl-acyl-carrierprotein- => CO2 + 3-oxooctanoyl-acp + ACP | cytosol | 2.3.1.179, 2.3.1.41 | SGB_006__k141_13347_2 or SGB_006__k141_14574_10 or SGB_006__k141_26827_2 or SGB_006__k141_29131_1 or SGB_006__k141_30010_7 or SGB_006__k141_38698_2 or SGB_006__k141_39904_1 or SGB_006__k141_45418_13 or SGB_006__k141_46508_5 or SGB_006__k141_48981_3 | -
rxn05341_c0: (3R)-3-Hydroxyoctanoyl-[acyl-carrier-protein]:NADP+ oxidoreductase | NADP + (R)-3-Hydroxyoctanoyl-[acyl-carrier protein] <=> H+ + NADPH + 3-oxooctanoyl-acp | cytosol | 2.3.1.85, 2.3.1.86 | SGB_006__k141_14574_10 or SGB_006__k141_26827_2 or SGB_006__k141_29131_2 or SGB_006__k141_30010_7 or SGB_006__k141_45418_13 or SGB_006__k141_46508_5 or SGB_006__k141_48981_1 | -
rxn05357_c0: Hexanoyl-[acyl-carrier protein]:oxoacyl- and enoyl-reducing and thioester-hydrolysing) | H+ + NADPH + (2E)-Hexenoyl-[acp] => NADP + Hexanoyl-ACP | cytosol | 2.3.1.85, 2.3.1.86 | SGB_006__k141_14574_10 or SGB_006__k141_26827_2 or SGB_006__k141_30010_7 or SGB_006__k141_45418_13 or SGB_006__k141_46508_5 | -
rxn05332_c0: (3R)-3-Hydroxypalmitoyl-[acyl-carrier-protein] hydro-lyase | R-3-hydroxypalmitoyl-acyl-carrierprotein- <=> H2O + (2E)-Hexadecenoyl-[acp] | cytosol | 2.3.1.85, 2.3.1.86 | SGB_006__k141_14574_10 or SGB_006__k141_26827_2 or SGB_006__k141_27592_3 or SGB_006__k141_30010_7 or SGB_006__k141_45418_13 or SGB_006__k141_45597_4 or SGB_006__k141_46508_5 or SGB_006__k141_5325_1 | -
rxn05328_c0: Hexadecanoyl-[acyl-carrier protein]:malonyl-CoA C-acyltransferase(decarboxylating, oxoacyl- and enoyl-reducing) | H+ + NADH + (2E)-Hexadecenoyl-[acp] => NAD + hexadecanoyl-acp | cytosol | 2.3.1.85, 2.3.1.86 | SGB_006__k141_14574_10 or SGB_006__k141_26827_2 or SGB_006__k141_30010_7 or SGB_006__k141_45418_13 or SGB_006__k141_46508_5 | -
rxn05354_c0: Hexadecanoyl-[acyl-carrier protein:malonyl-CoA C-acyltransferase(decarboxylating, oxoacyl- and enoyl-reducing and thioester-hydrolysing) | H+ + NADPH + (2E)-Hexadecenoyl-[acp] => NADP + hexadecanoyl-acp | cytosol | 2.3.1.85, 2.3.1.86 | SGB_006__k141_14574_10 or SGB_006__k141_26827_2 or SGB_006__k141_30010_7 or SGB_006__k141_45418_13 or SGB_006__k141_46508_5 | -
rxn08392_c0: trans hexadecenoyl-[acp] reductase | H+ + NADH + (2E)-Hexadecenoyl-[acp] => NAD + Palmitoyl-ACP | cytosol | 1.3.1.9 | - | -
rxn05334_c0: (3R)-3-Hydroxybutanoyl-[acyl-carrier-protein] hydro-lyase | (R)-3-Hydroxyoctanoyl-[acyl-carrier protein] => H2O + (2E)-Octenoyl-[acp] | cytosol | 2.3.1.85, 2.3.1.86 | SGB_006__k141_14574_10 or SGB_006__k141_26827_2 or SGB_006__k141_27592_3 or SGB_006__k141_30010_7 or SGB_006__k141_45418_13 or SGB_006__k141_45597_4 or SGB_006__k141_46508_5 or SGB_006__k141_5325_1 | -
rxn05325_c0: Octanoyl-[acyl-carrier protein]:malonyl-CoA C-acyltransferase(decarboxylating, oxoacyl- and enoyl-reducing) | H+ + NADH + (2E)-Octenoyl-[acp] => NAD + Octanoyl-ACP | cytosol | 2.3.1.85, 2.3.1.86 | SGB_006__k141_14574_10 or SGB_006__k141_26827_2 or SGB_006__k141_30010_7 or SGB_006__k141_45418_13 or SGB_006__k141_46508_5 | -
rxn05343_c0: Octanoyl-[acyl-carrier protein]:malonyl-[acyl-carrier-protein] C-acyltransferase (decarboxylating) | H+ + Octanoyl-ACP + Malonyl-acyl-carrierprotein- => CO2 + 3-oxodecanoyl-acp + ACP | cytosol | 2.3.1.179, 2.3.1.41 | SGB_006__k141_13347_2 or SGB_006__k141_14574_10 or SGB_006__k141_26827_2 or SGB_006__k141_29131_1 or SGB_006__k141_30010_7 or SGB_006__k141_38698_2 or SGB_006__k141_39904_1 or SGB_006__k141_45418_13 or SGB_006__k141_46508_5 or SGB_006__k141_48981_3 | -
rxn05338_c0: (3R)-3-Hydroxydecanoyl-[acyl-carrier-protein]:NADP+ oxidoreductase | H+ + NADPH + 3-oxodecanoyl-acp => NADP + (R)-3-Hydroxydecanoyl-[acyl-carrier protein] | cytosol | 2.3.1.85, 2.3.1.86 | SGB_006__k141_14574_10 or SGB_006__k141_26827_2 or SGB_006__k141_29131_2 or SGB_006__k141_30010_7 or SGB_006__k141_45418_13 or SGB_006__k141_46508_5 or SGB_006__k141_48981_1 | -
rxn05333_c0: (3R)-3-Hydroxybutanoyl-[acyl-carrier-protein] hydro-lyase | (R)-3-Hydroxydecanoyl-[acyl-carrier protein] <=> H2O + (2E)-Decenoyl-[acp] | cytosol | 2.3.1.85, 2.3.1.86 | SGB_006__k141_14574_10 or SGB_006__k141_26827_2 or SGB_006__k141_27592_3 or SGB_006__k141_30010_7 or SGB_006__k141_45418_13 or SGB_006__k141_45597_4 or SGB_006__k141_46508_5 or SGB_006__k141_5325_1 | -
rxn05327_c0: Decanoyl-[acyl-carrier protein]:malonyl-CoA C-acyltransferase(decarboxylating, oxoacyl- and enoyl-reducing) | H+ + NADH + (2E)-Decenoyl-[acp] => NAD + Decanoyl-ACP | cytosol | 2.3.1.85, 2.3.1.86 | SGB_006__k141_14574_10 or SGB_006__k141_26827_2 or SGB_006__k141_30010_7 or SGB_006__k141_45418_13 or SGB_006__k141_46508_5 | -
rxn05348_c0: Decanoyl-[acyl-carrier protein]:malonyl-[acyl-carrier-protein] C-acyltransferase (decarboxylating) | H+ + Decanoyl-ACP + Malonyl-acyl-carrierprotein- => CO2 + 3-oxododecanoyl-acp + ACP | cytosol | 2.3.1.179, 2.3.1.41 | SGB_006__k141_13347_2 or SGB_006__k141_14574_10 or SGB_006__k141_26827_2 or SGB_006__k141_29131_1 or SGB_006__k141_30010_7 or SGB_006__k141_38698_2 or SGB_006__k141_39904_1 or SGB_006__k141_45418_13 or SGB_006__k141_46508_5 or SGB_006__k141_48981_3 | -
rxn05340_c0: (3R)-3-Hydroxydodecanoyl-[acyl-carrier-protein]:NADP+ oxidoreductase | NADP + D-3-Hydroxydodecanoyl-[acp] <=> H+ + NADPH + 3-oxododecanoyl-acp | cytosol | 2.3.1.85, 2.3.1.86 | SGB_006__k141_14574_10 or SGB_006__k141_26827_2 or SGB_006__k141_29131_2 or SGB_006__k141_30010_7 or SGB_006__k141_45418_13 or SGB_006__k141_46508_5 or SGB_006__k141_48981_1 | -
rxn08433_c0: fatty-acyl-ACP hydrolase | H2O + Decanoyl-ACP => H+ + ACP + Decanoate | cytosol | 3.1.2.14 | - | -
rxn05356_c0: Decanoyl-[acyl-carrier protein]:malonyl-CoA C-acyltransferase(decarboxylating, oxoacyl- and enoyl-reducing and thioester-hydrolysing) | H+ + NADPH + (2E)-Decenoyl-[acp] => NADP + Decanoyl-ACP | cytosol | 2.3.1.85, 2.3.1.86 | SGB_006__k141_14574_10 or SGB_006__k141_26827_2 or SGB_006__k141_30010_7 or SGB_006__k141_45418_13 or SGB_006__k141_46508_5 | -
rxn08438_c0: fatty-acyl-ACP hydrolase | H2O + Octanoyl-ACP => H+ + ACP + octanoate | cytosol | 3.1.2.14 | - | -
rxn05352_c0: Octanoyl-[acyl-carrier protein]:malonyl-CoA C-acyltransferase(decarboxylating, oxoacyl- and enoyl-reducing and thioester-hydrolysing) | H+ + NADPH + (2E)-Octenoyl-[acp] => NADP + Octanoyl-ACP | cytosol | 2.3.1.85, 2.3.1.86 | SGB_006__k141_14574_10 or SGB_006__k141_26827_2 or SGB_006__k141_30010_7 or SGB_006__k141_45418_13 or SGB_006__k141_46508_5 | -
rxn05335_c0: (3R)-3-Hydroxypalmitoyl-[acyl-carrier-protein] hydro-lyase | HMA <=> H2O + (2E)-Tetradecenoyl-[acp] | cytosol | 2.3.1.85, 2.3.1.86 | SGB_006__k141_14574_10 or SGB_006__k141_26827_2 or SGB_006__k141_27592_3 or SGB_006__k141_30010_7 or SGB_006__k141_45418_13 or SGB_006__k141_45597_4 or SGB_006__k141_46508_5 or SGB_006__k141_5325_1 | -
rxn05323_c0: Tetradecanoyl-[acyl-carrier protein]:malonyl-CoA C-acyltransferase(decarboxylating, oxoacyl- and enoyl-reducing) | H+ + NADH + (2E)-Tetradecenoyl-[acp] => NAD + Myristoyl-ACP | cytosol | 2.3.1.85, 2.3.1.86 | SGB_006__k141_14574_10 or SGB_006__k141_26827_2 or SGB_006__k141_30010_7 or SGB_006__k141_45418_13 or SGB_006__k141_46508_5 | -
rxn05344_c0: Tetradecanoyl-[acyl-carrier protein]:malonyl-[acyl-carrier-protein] C-acyltransferase (decarboxylating) | H+ + Myristoyl-ACP + Malonyl-acyl-carrierprotein- => CO2 + 3-oxohexadecanoyl-acp + ACP | cytosol | 2.3.1.179, 2.3.1.41 | SGB_006__k141_13347_2 or SGB_006__k141_14574_10 or SGB_006__k141_26827_2 or SGB_006__k141_29131_1 or SGB_006__k141_30010_7 or SGB_006__k141_38698_2 or SGB_006__k141_39904_1 or SGB_006__k141_45418_13 or SGB_006__k141_46508_5 or SGB_006__k141_48981_3 | -
rxn05336_c0: (3R)-3-Hydroxypalmitoyl-[acyl-carrier-protein]:NADP+ oxidoreductase | NADP + R-3-hydroxypalmitoyl-acyl-carrierprotein- <=> H+ + NADPH + 3-oxohexadecanoyl-acp | cytosol | 2.3.1.85, 2.3.1.86 | SGB_006__k141_14574_10 or SGB_006__k141_26827_2 or SGB_006__k141_29131_2 or SGB_006__k141_30010_7 or SGB_006__k141_45418_13 or SGB_006__k141_46508_5 or SGB_006__k141_48981_1 | -
rxn08434_c0: fatty-acyl-ACP hydrolase | H2O + Myristoyl-ACP => H+ + ACP + Myristic acid | cytosol | 3.1.2.14 | - | -
rxn05351_c0: Tetradecanoyl-[acyl-carrier protein]:malonyl-CoA C-acyltransferase(decarboxylating, oxoacyl- and enoyl-reducing and thioester-hydrolysing) | H+ + NADPH + (2E)-Tetradecenoyl-[acp] => NADP + Myristoyl-ACP | cytosol | 2.3.1.85, 2.3.1.86 | SGB_006__k141_14574_10 or SGB_006__k141_26827_2 or SGB_006__k141_30010_7 or SGB_006__k141_45418_13 or SGB_006__k141_46508_5 | -
rxn05339_c0: (3R)-3-Hydroxybutanoyl-[acyl-carrier protein]:NADP+ oxidoreductase | NADP + (R)-3-Hydroxybutanoyl-[acyl-carrier protein] <=> H+ + NADPH + Acetoacetyl-ACP | cytosol | 2.3.1.85, 2.3.1.86 | SGB_006__k141_14574_10 or SGB_006__k141_26827_2 or SGB_006__k141_29131_2 or SGB_006__k141_30010_7 or SGB_006__k141_45418_13 or SGB_006__k141_46508_5 or SGB_006__k141_48981_1 | -
rxn05347_c0: Acyl-[acyl-carrier-protein]:malonyl-[acyl-carrier-protein] C-acyltransferase (decarboxylating) | H+ + Malonyl-acyl-carrierprotein- + Acetyl-ACP => CO2 + Acetoacetyl-ACP + ACP | cytosol | 2.3.1.179, 2.3.1.41 | SGB_006__k141_13347_2 or SGB_006__k141_14574_10 or SGB_006__k141_26827_2 or SGB_006__k141_29131_1 or SGB_006__k141_30010_7 or SGB_006__k141_38698_2 or SGB_006__k141_39904_1 or SGB_006__k141_45418_13 or SGB_006__k141_46508_5 or SGB_006__k141_48981_3 | -
rxn05355_c0: Dodecanoyl-[acyl-carrier protein]: malonyl-CoA C-acyltransferase(decarboxylating, oxoacyl- and enoyl-reducing and thioester-hydrolysing) | H+ + NADPH + (2E)-Dodecenoyl-[acp] => NADP + Dodecanoyl-ACP | cytosol | 2.3.1.85, 2.3.1.86 | SGB_006__k141_14574_10 or SGB_006__k141_26827_2 or SGB_006__k141_30010_7 or SGB_006__k141_45418_13 or SGB_006__k141_46508_5 | -
rxn05360_c0: 4-methyl-3-oxo-hexanoyl-ACP:NADP+ oxidoreductase | H+ + NADPH + 4-methyl-3-oxo-hexanoyl-ACP <=> NADP + 4-methyl-3-hydroxy-hexanoyl-ACP | cytosol | 1.1.1.100 | SGB_006__k141_29131_2 or SGB_006__k141_48981_1 | -
rxn05364_c0: 6-methyl-3-oxo-octanoyl-ACP:NADP+ oxidoreductase | H+ + NADPH + 6-methyl-3-oxo-octanoyl-ACP <=> NADP + 6-methyl-3-hydroxy-octanoyl-ACP | cytosol | 1.1.1.100 | SGB_006__k141_29131_2 or SGB_006__k141_48981_1 | -
rxn05368_c0: 8-methyl-3-oxo-decanoyl-ACP:NADP+ oxidoreductase | H+ + NADPH + 8-methyl-3-oxo-decanoyl-ACP <=> NADP + 8-methyl-3-hydroxy-decanoyl-ACP | cytosol | 1.1.1.100 | SGB_006__k141_29131_2 or SGB_006__k141_48981_1 | -
rxn05372_c0: 10-methyl-3-oxo-dodecanoyl-ACP:NADP+ oxidoreductase | H+ + NADPH + 10-methyl-3-oxo-dodecanoyl-ACP <=> NADP + 10-methyl-3-hydroxy-dodecanoyl-ACP | cytosol | 1.1.1.100 | SGB_006__k141_29131_2 or SGB_006__k141_48981_1 | -
rxn05376_c0: 12-methyl-3-oxo-tetra-decanoyl-ACP:NADP+ oxidoreductase | H+ + NADPH + 12-methyl-3-oxo-tetra-decanoyl-ACP <=> NADP + 12-methyl-3-hydroxy-tetra-decanoyl-ACP | cytosol | 1.1.1.100 | SGB_006__k141_29131_2 or SGB_006__k141_48981_1 | -
rxn05380_c0: 14-methyl-3-oxo-hexa-decanoyl-ACP:NADP+ oxidoreductase | H+ + NADPH + 14-methyl-3-oxo-hexa-decanoyl-ACP <=> NADP + 14-methyl-3-hydroxy-hexa-decanoyl-ACP | cytosol | 1.1.1.100 | SGB_006__k141_29131_2 or SGB_006__k141_48981_1 | -
rxn05385_c0: 5-methyl-3-oxo-hexanoyl-ACP:NADP+ oxidoreductase | H+ + NADPH + 5-methyl-3-oxo-hexanoyl-ACP <=> NADP + 5-methyl-3-hydroxy-hexanoyl-ACP | cytosol | 1.1.1.100 | SGB_006__k141_29131_2 or SGB_006__k141_48981_1 | -
rxn05389_c0: 7-methyl-3-oxo-octanoyl-ACP:NADP+ oxidoreductase | H+ + NADPH + 7-methyl-3-oxo-octanoyl-ACP <=> NADP + 7-methyl-3-hydroxy-octanoyl-ACP | cytosol | 1.1.1.100 | SGB_006__k141_29131_2 or SGB_006__k141_48981_1 | -
rxn05393_c0: 9-methyl-3-oxo-decanoyl-ACP:NADP+ oxidoreductase | H+ + NADPH + 9-methyl-3-oxo-decanoyl-ACP <=> NADP + 9-methyl-3-hydroxy-decanoyl-ACP | cytosol | 1.1.1.100 | SGB_006__k141_29131_2 or SGB_006__k141_48981_1 | -
rxn05397_c0: 11-methyl-3-oxo-dodecanoyl-ACP:NADP+ oxidoreductase | H+ + NADPH + 11-methyl-3-oxo-dodecanoyl-ACP <=> NADP + 11-methyl-3-hydroxy-dodecanoyl-ACP | cytosol | 1.1.1.100 | SGB_006__k141_29131_2 or SGB_006__k141_48981_1 | -
rxn05401_c0: 13-methyl-3-oxo-tetra-decanoyl-ACP:NADP+ oxidoreductase | H+ + NADPH + 13-methyl-3-oxo-tetra-decanoyl-ACP <=> NADP + 13-methyl-3-hydroxy-tetra-decanoyl-ACP | cytosol | 1.1.1.100 | SGB_006__k141_29131_2 or SGB_006__k141_48981_1 | -
rxn05405_c0: 15-methyl-3-oxo-hexa-decanoyl-ACP:NADP+ oxidoreductase | H+ + NADPH + 15-methyl-3-oxo-hexa-decanoyl-ACP <=> NADP + 15-methyl-3-hydroxy-hexa-decanoyl-ACP | cytosol | 1.1.1.100 | SGB_006__k141_29131_2 or SGB_006__k141_48981_1 | -
rxn05410_c0: 4-methyl-3-oxo-pentanoyl-ACP:NADP+ oxidoreductase | H+ + NADPH + 4-methyl-3-oxo-pentanoyl-ACP <=> NADP + 4-methyl-3-hydroxy-pentanoyl-ACP | cytosol | 1.1.1.100 | SGB_006__k141_29131_2 or SGB_006__k141_48981_1 | -
rxn05414_c0: 6-methyl-3-oxo-heptanoyl-ACP:NADP+ oxidoreductase | H+ + NADPH + 6-methyl-3-oxo-heptanoyl-ACP <=> NADP + 6-methyl-3-hydroxy-heptanoyl-ACP | cytosol | 1.1.1.100 | SGB_006__k141_29131_2 or SGB_006__k141_48981_1 | -
rxn05418_c0: 8-methyl-3-oxo-nonanoyl-ACP:NADP+ oxidoreductase | H+ + NADPH + 8-methyl-3-oxo-nonanoyl-ACP <=> NADP + 8-methyl-3-hydroxy-nonanoyl-ACP | cytosol | 1.1.1.100 | SGB_006__k141_29131_2 or SGB_006__k141_48981_1 | -
rxn05422_c0: 10-methyl-3-oxo-undecanoyl-ACP:NADP+ oxidoreductase | H+ + NADPH + 10-methyl-3-oxo-undecanoyl-ACP <=> NADP + 10-methyl-3-hydroxy-undecanoyl-ACP | cytosol | 1.1.1.100 | SGB_006__k141_29131_2 or SGB_006__k141_48981_1 | -
rxn05426_c0: 12-methyl-3-oxo-tridecanoyl-ACP:NADP+ oxidoreductase | H+ + NADPH + 12-methyl-3-oxo-tridecanoyl-ACP <=> NADP + 12-methyl-3-hydroxy-tridecanoyl-ACP | cytosol | 1.1.1.100 | SGB_006__k141_29131_2 or SGB_006__k141_48981_1 | -
rxn05430_c0: 14-methyl-3-oxo-pentadecanoyl-ACP:NADP+ oxidoreductase | H+ + NADPH + 14-methyl-3-oxo-pentadecanoyl-ACP <=> NADP + 14-methyl-3-hydroxy-pentadecanoyl-ACP | cytosol | 1.1.1.100 | SGB_006__k141_29131_2 or SGB_006__k141_48981_1 | -
rxn05461_c0: 3-Hydroxyoctodecanoyl-ACP:NADP+ oxidoreductase | H+ + NADPH + 3-Oxooctodecanoyl-ACP <=> NADP + 3-Hydroxyoctodecanoyl-ACP | cytosol | 1.1.1.100 | SGB_006__k141_29131_2 or SGB_006__k141_48981_1 | -
rxn05994_c0: acyl-[acyl-carrier-protein]:NAD+ oxidoreductase | H+ + NADH + trans-2,3-Dehydroacyl-[acyl-carrier protein] => NAD + Acyl-[acyl-carrier protein] | cytosol | 1.3.1.9 | - | -
rxn06698_c0: (3R)-3-Hydroxypalmitoyl-[acyl-carrier protein] hydro-lyase | R-3-hydroxypalmitoyl-acyl-carrierprotein- <=> H2O + 2-Hexadecenoyl-[acyl-carrier protein] | cytosol | 4.2.1.59 | SGB_006__k141_27592_3 or SGB_006__k141_45597_4 or SGB_006__k141_5325_1 | -
rxn07579_c0: rxn07579 | H+ + NADH + (2E)-Octadecenoyl-[acp] => NAD + Stearoyl-[acyl-carrier protein] | cytosol | 1.3.1.9 | - | -
rxn34724_c0: RXN-9548 | H2O + Stearoyl-[acyl-carrier protein] => H+ + ACP + ocdca | cytosol | 3.1.2.14 | - | -
rxn07987_c0: 3-oxoacyl-[acyl-carrier-protein] reductase (n-C12:1) | H+ + NADPH + 3-oxo-cis-dodec-5-enoyl-[acyl-carrier protein] <=> NADP + (R)-3-hydroxy-cis-dodec-5-enoyl-[acyl-carrier protein] | cytosol | 1.1.1.100 | SGB_006__k141_29131_2 or SGB_006__k141_48981_1 | -
rxn07976_c0: 3-hydroxyacyl-[acyl-carrier-protein] dehydratase (n-C12:1) | (R)-3-hydroxy-cis-dodec-5-enoyl-[acyl-carrier protein] => H2O + trans-3-cis-5-dodecenoyl-[acyl-carrier protein] | cytosol | 4.2.1.59 | SGB_006__k141_27592_3 or SGB_006__k141_45597_4 or SGB_006__k141_5325_1 | -
rxn08386_c0: enoyl-[acyl-carrier-protein] reductase (NADH) (n-C12:1) | H+ + NADH + trans-3-cis-5-dodecenoyl-[acyl-carrier protein] <=> NAD + cis-dodec-5-enoyl-[acyl-carrier protein] | cytosol | 1.3.1.9 | - | -
rxn07989_c0: 3-oxoacyl-[acyl-carrier-protein] reductase (n-C14:1) | H+ + NADPH + 3-oxo-cis-myristol-7-eoyl-[acyl-carrier protein] <=> NADP + (R)-3-hydroxy-cis-myristol-7-eoyl-[acyl-carrier protein] | cytosol | 1.1.1.100 | SGB_006__k141_29131_2 or SGB_006__k141_48981_1 | -
rxn07977_c0: 3-hydroxyacyl-[acyl-carrier-protein] dehydratase (n-C14:1) | (R)-3-hydroxy-cis-myristol-7-eoyl-[acyl-carrier protein] => H2O + trans-3-cis-7-myristoleoyl-[acyl-carrier protein] | cytosol | 4.2.1.59 | SGB_006__k141_27592_3 or SGB_006__k141_45597_4 or SGB_006__k141_5325_1 | -
rxn08390_c0: enoyl-[acyl-carrier-protein] reductase (NADH) (n-C14:1) | H+ + NADH + trans-3-cis-7-myristoleoyl-[acyl-carrier protein] <=> NAD + Tetradecenoyl-ACP | cytosol | 1.3.1.9 | - | -
rxn07991_c0: 3-oxoacyl-[acyl-carrier-protein] reductase (n-C16:1) | H+ + NADPH + 3-oxo-cis-palm-9-eoyl-[acyl-carrier protein] <=> NADP + (R)-3-hydroxy-cis-palm-9-eoyl-[acyl-carrier protein] | cytosol | 1.1.1.100 | SGB_006__k141_29131_2 or SGB_006__k141_48981_1 | -
rxn07978_c0: 3-hydroxyacyl-[acyl-carrier-protein] dehydratase (n-C16:1) | (R)-3-hydroxy-cis-palm-9-eoyl-[acyl-carrier protein] => H2O + trans-3-cis-9-palmitoleoyl-[acyl-carrier protein] | cytosol | 4.2.1.59 | SGB_006__k141_27592_3 or SGB_006__k141_45597_4 or SGB_006__k141_5325_1 | -
rxn08394_c0: enoyl-[acyl-carrier-protein] reductase (NADH) (n-C16:1) | H+ + NADH + trans-3-cis-9-palmitoleoyl-[acyl-carrier protein] <=> NAD + Hexadecenoyl-ACP | cytosol | 1.3.1.9 | - | -
rxn07992_c0: 3-oxoacyl-[acyl-carrier-protein] reductase (n-C18:0) | H+ + NADPH + 3-Oxooctadecanoyl-[acyl-carrier protein] <=> NADP + R-3-Hydroxyoctadecanoyl-acyl-carrierprotein- | cytosol | 1.1.1.100 | SGB_006__k141_29131_2 or SGB_006__k141_48981_1 | -
rxn07979_c0: 3-hydroxyacyl-[acyl-carrier-protein] dehydratase (n-C18:0) | R-3-Hydroxyoctadecanoyl-acyl-carrierprotein- => H2O + trans-octadec-2-enoyl-[acyl-carrier protein] | cytosol | 4.2.1.59 | SGB_006__k141_27592_3 or SGB_006__k141_45597_4 or SGB_006__k141_5325_1 | -
rxn07993_c0: 3-oxoacyl-[acyl-carrier-protein] reductase (n-C18:1) | H+ + NADPH + 3-oxo-cis-vacc-11-enoyl-[acyl-carrier protein] <=> NADP + (R)-3-hydroxy-cis-vacc-11-enoyl-[acyl-carrier protein] | cytosol | 1.1.1.100 | SGB_006__k141_29131_2 or SGB_006__k141_48981_1 | -
rxn07980_c0: 3-hydroxyacyl-[acyl-carrier-protein] dehydratase (n-C18:1) | (R)-3-hydroxy-cis-vacc-11-enoyl-[acyl-carrier protein] => H2O + trans-3-cis-11-vacceoyl-[acyl-carrier protein] | cytosol | 4.2.1.59 | SGB_006__k141_27592_3 or SGB_006__k141_45597_4 or SGB_006__k141_5325_1 | -
rxn08398_c0: enoyl-[acyl-carrier-protein] reductase (NADH) (n-C18:1) | H+ + NADH + trans-3-cis-11-vacceoyl-[acyl-carrier protein] <=> NAD + Octadecenoyl-ACP | cytosol | 1.3.1.9 | - | -
rxn09456_c0: fatty-acyl-ACP hydrolase | H2O + Octadecanoyl-ACP => H+ + ACP + ocdca | cytosol | 3.1.2.14 | - | -

Genes: SGB_006__k141_12760_2, SGB_006__k141_36432_2, SGB_006__k141_54292_2, SGB_006__k141_52449_2, SGB_006__k141_8502_9, SGB_006__k141_14574_10, SGB_006__k141_26827_2, SGB_006__k141_30010_7, SGB_006__k141_45418_13, SGB_006__k141_46508_5, SGB_006__k141_27592_3, SGB_006__k141_45597_4, SGB_006__k141_5325_1, SGB_006__k141_29131_2, SGB_006__k141_48981_1, SGB_006__k141_13347_2, SGB_006__k141_29131_1, SGB_006__k141_38698_2, SGB_006__k141_39904_1, SGB_006__k141_48981_3, SGB_006__k141_6184_4, SGB_006__k141_8235_1